Pathway: Nitrogen cycle - Xanthomonas tesorieronis
KEGG pathway xts01310
Organism: Xanthomonas tesorieronis (Prokaryotes > Bacteria > other Gammaproteobacteria > Xanthomonas)
Genes are placed on KEGG's reference pathway by orthology. The organism may not use every step.
Only part of this genome's gene assignments is listed here.
Class: Pathway map

This map is essentially the same as map00910 Nitrogen metabolism, but an emphasis here is how chemical compounds are transformed as a biogeochemical cycle and how different microorganisms are involved in specific transformation processes represented by KEGG module M numbers. They include: nitrogen fixation of converting atmospheric nitrogen to ammonia by diazotrophs, such as Rhizobium and Klebsiella, nitrification or oxidation of ammonia to nitrite and nitrate by denitrifying bacteria, such as Nitrosospira, denitrification or reduction of nitrate ultimately to molecular nitrogen by denitrifying bacteria, such as Pseudomonas, dissimilatory nitrate reduction from nitrate to ammonia by many bacteria including Enterobacteria, and annamox or anaerobic ammonium oxidation for conversion of nitrite and ammonium ion directly to molecular nitrogen by certain Planctomycetota. In the nitrogen cycle, eukaryotes are involved only in the energy-consuming assimilatory nitrate reduction. More details of organism groups responsible for each transformation step can be viewed from Taxonomy mapping.

Reactions:
Nitrite => Ammonia. Ammonia + 3 NAD+ + 2 H2O <=> Nitrite + 3 NADH + 3 H+ (R00787, EC 1.7.1.4). Catalysed by nitrite reductase [NAD(P)H] small subunit: nirD (AB3X08_03490); nitrite reductase [NAD(P)H] large subunit: nirB (AB3X08_03485).

Modules complete in this genome:
Assimilatory nitrate reduction, nitrate => ammonia (M00531)
